ViNE_precursor (diCenzo-GC/ViNE_Reconstruction): glutathione redox reactions I
Organism: an organism or community that the file does not name
14 reactions and 63 genes.

1. glutathione peroxidase
   2 Leave_GLUTATHIONE + Leave_HYDROGEN-PEROXIDE -> 2 Leave_WATER + Leave_OXIDIZED-GLUTATHIONE  (C)
   Genes: Leave_MtrunA17Chr8g0386721 or Leave_MtrunA17Chr7g0259611 or Leave_MtrunA17Chr7g0259601 or Leave_MtrunA17Chr4g0010701 or Leave_MtrunA17Chr8g0386731 or Leave_MtrunA17Chr5g0397561 or Leave_MtrunA17Chr5g0397601 or Leave_MtrunA17Chr3g0087501

2. glutathione peroxidase
   2 Leave_GLUTATHIONE + Leave_HYDROGEN-PEROXIDE -> 2 Leave_WATER + Leave_OXIDIZED-GLUTATHIONE  (H)
   Genes: Leave_MtrunA17Chr8g0386721 or Leave_MtrunA17Chr7g0259611 or Leave_MtrunA17Chr7g0259601 or Leave_MtrunA17Chr4g0010701 or Leave_MtrunA17Chr8g0386731 or Leave_MtrunA17Chr1g0150061 or Leave_MtrunA17Chr5g0397561 or Leave_MtrunA17Chr5g0397601 or Leave_MtrunA17Chr3g0087501

3. glutathione peroxidase
   2 Root_GLUTATHIONE + Root_HYDROGEN-PEROXIDE -> 2 Root_WATER + Root_OXIDIZED-GLUTATHIONE  (C)
   Genes: Root_MtrunA17Chr8g0386721 or Root_MtrunA17Chr7g0259611 or Root_MtrunA17Chr7g0259601 or Root_MtrunA17Chr4g0010701 or Root_MtrunA17Chr8g0386731 or Root_MtrunA17Chr5g0397561 or Root_MtrunA17Chr5g0397601 or Root_MtrunA17Chr3g0087501

4. glutathione peroxidase
   2 Root_GLUTATHIONE + Root_HYDROGEN-PEROXIDE -> 2 Root_WATER + Root_OXIDIZED-GLUTATHIONE  (H)
   Genes: Root_MtrunA17Chr8g0386721 or Root_MtrunA17Chr7g0259611 or Root_MtrunA17Chr7g0259601 or Root_MtrunA17Chr4g0010701 or Root_MtrunA17Chr8g0386731 or Root_MtrunA17Chr1g0150061 or Root_MtrunA17Chr5g0397561 or Root_MtrunA17Chr5g0397601 or Root_MtrunA17Chr3g0087501

5. glutathione peroxidase
   NoduleI_HYDROGEN-PEROXIDE + 2 NoduleI_GLUTATHIONE -> 2 NoduleI_WATER + NoduleI_OXIDIZED-GLUTATHIONE  (C)
   Genes: NoduleI_MtrunA17Chr8g0386721 or NoduleI_MtrunA17Chr7g0259611 or NoduleI_MtrunA17Chr7g0259601 or NoduleI_MtrunA17Chr4g0010701 or NoduleI_MtrunA17Chr8g0386731 or NoduleI_MtrunA17Chr5g0397561 or NoduleI_MtrunA17Chr5g0397601 or NoduleI_MtrunA17Chr3g0087501

6. glutathione peroxidase
   2 NoduleI_GLUTATHIONE + NoduleI_HYDROGEN-PEROXIDE -> 2 NoduleI_WATER + NoduleI_OXIDIZED-GLUTATHIONE  (H)
   Genes: NoduleI_MtrunA17Chr8g0386721 or NoduleI_MtrunA17Chr7g0259611 or NoduleI_MtrunA17Chr7g0259601 or NoduleI_MtrunA17Chr4g0010701 or NoduleI_MtrunA17Chr8g0386731 or NoduleI_MtrunA17Chr1g0150061 or NoduleI_MtrunA17Chr5g0397561 or NoduleI_MtrunA17Chr5g0397601 or NoduleI_MtrunA17Chr3g0087501

7. glutathione peroxidase
   NoduleIId_HYDROGEN-PEROXIDE + 2 NoduleIId_GLUTATHIONE -> 2 NoduleIId_WATER + NoduleIId_OXIDIZED-GLUTATHIONE  (C)
   Genes: NoduleIId_MtrunA17Chr8g0386721 or NoduleIId_MtrunA17Chr7g0259611 or NoduleIId_MtrunA17Chr7g0259601 or NoduleIId_MtrunA17Chr4g0010701 or NoduleIId_MtrunA17Chr8g0386731 or NoduleIId_MtrunA17Chr5g0397561 or NoduleIId_MtrunA17Chr5g0397601 or NoduleIId_MtrunA17Chr3g0087501

8. glutathione peroxidase
   2 NoduleIId_GLUTATHIONE + NoduleIId_HYDROGEN-PEROXIDE -> 2 NoduleIId_WATER + NoduleIId_OXIDIZED-GLUTATHIONE  (H)
   Genes: NoduleIId_MtrunA17Chr8g0386721 or NoduleIId_MtrunA17Chr7g0259611 or NoduleIId_MtrunA17Chr7g0259601 or NoduleIId_MtrunA17Chr4g0010701 or NoduleIId_MtrunA17Chr8g0386731 or NoduleIId_MtrunA17Chr1g0150061 or NoduleIId_MtrunA17Chr5g0397561 or NoduleIId_MtrunA17Chr5g0397601 or NoduleIId_MtrunA17Chr3g0087501

9. glutathione peroxidase
   NoduleIIp_HYDROGEN-PEROXIDE + 2 NoduleIIp_GLUTATHIONE -> 2 NoduleIIp_WATER + NoduleIIp_OXIDIZED-GLUTATHIONE  (C)
   Genes: NoduleIIp_MtrunA17Chr8g0386721 or NoduleIIp_MtrunA17Chr7g0259611 or NoduleIIp_MtrunA17Chr7g0259601 or NoduleIIp_MtrunA17Chr4g0010701 or NoduleIIp_MtrunA17Chr8g0386731 or NoduleIIp_MtrunA17Chr5g0397561 or NoduleIIp_MtrunA17Chr5g0397601 or NoduleIIp_MtrunA17Chr3g0087501

10. glutathione peroxidase
   2 NoduleIIp_GLUTATHIONE + NoduleIIp_HYDROGEN-PEROXIDE -> 2 NoduleIIp_WATER + NoduleIIp_OXIDIZED-GLUTATHIONE  (H)
   Genes: NoduleIIp_MtrunA17Chr8g0386721 or NoduleIIp_MtrunA17Chr7g0259611 or NoduleIIp_MtrunA17Chr7g0259601 or NoduleIIp_MtrunA17Chr4g0010701 or NoduleIIp_MtrunA17Chr8g0386731 or NoduleIIp_MtrunA17Chr1g0150061 or NoduleIIp_MtrunA17Chr5g0397561 or NoduleIIp_MtrunA17Chr5g0397601 or NoduleIIp_MtrunA17Chr3g0087501

11. glutathione peroxidase
   NoduleIZ_HYDROGEN-PEROXIDE + 2 NoduleIZ_GLUTATHIONE -> 2 NoduleIZ_WATER + NoduleIZ_OXIDIZED-GLUTATHIONE  (C)
   Genes: NoduleIZ_MtrunA17Chr8g0386721 or NoduleIZ_MtrunA17Chr7g0259611 or NoduleIZ_MtrunA17Chr7g0259601 or NoduleIZ_MtrunA17Chr4g0010701 or NoduleIZ_MtrunA17Chr8g0386731 or NoduleIZ_MtrunA17Chr5g0397561 or NoduleIZ_MtrunA17Chr5g0397601 or NoduleIZ_MtrunA17Chr3g0087501

12. glutathione peroxidase
   2 NoduleIZ_GLUTATHIONE + NoduleIZ_HYDROGEN-PEROXIDE -> 2 NoduleIZ_WATER + NoduleIZ_OXIDIZED-GLUTATHIONE  (H)
   Genes: NoduleIZ_MtrunA17Chr8g0386721 or NoduleIZ_MtrunA17Chr7g0259611 or NoduleIZ_MtrunA17Chr7g0259601 or NoduleIZ_MtrunA17Chr4g0010701 or NoduleIZ_MtrunA17Chr8g0386731 or NoduleIZ_MtrunA17Chr1g0150061 or NoduleIZ_MtrunA17Chr5g0397561 or NoduleIZ_MtrunA17Chr5g0397601 or NoduleIZ_MtrunA17Chr3g0087501

13. glutathione peroxidase
   NoduleIII_HYDROGEN-PEROXIDE + 2 NoduleIII_GLUTATHIONE -> 2 NoduleIII_WATER + NoduleIII_OXIDIZED-GLUTATHIONE  (C)
   Genes: NoduleIII_MtrunA17Chr8g0386721 or NoduleIII_MtrunA17Chr7g0259611 or NoduleIII_MtrunA17Chr7g0259601 or NoduleIII_MtrunA17Chr4g0010701 or NoduleIII_MtrunA17Chr8g0386731 or NoduleIII_MtrunA17Chr5g0397561 or NoduleIII_MtrunA17Chr5g0397601 or NoduleIII_MtrunA17Chr3g0087501

14. glutathione peroxidase
   2 NoduleIII_GLUTATHIONE + NoduleIII_HYDROGEN-PEROXIDE -> 2 NoduleIII_WATER + NoduleIII_OXIDIZED-GLUTATHIONE  (H)
   Genes: NoduleIII_MtrunA17Chr8g0386721 or NoduleIII_MtrunA17Chr7g0259611 or NoduleIII_MtrunA17Chr7g0259601 or NoduleIII_MtrunA17Chr4g0010701 or NoduleIII_MtrunA17Chr8g0386731 or NoduleIII_MtrunA17Chr1g0150061 or NoduleIII_MtrunA17Chr5g0397561 or NoduleIII_MtrunA17Chr5g0397601 or NoduleIII_MtrunA17Chr3g0087501